# Other types of O-glycan biosynthesis - Erythrobacter litoralis HTCC2594
KEGG pathway eli00514
Organism: Erythrobacter litoralis HTCC2594 (Prokaryotes > Bacteria > Alphaproteobacteria > Erythrobacter)
Genes are placed on KEGG's reference pathway by orthology. The organism may not use every step.
Class: Metabolism > Glycan biosynthesis and metabolism

[Reactions]
Dolichyl phosphate D-mannose + [Protein]-L-serine <=> Dolichyl phosphate + G13027 (R07620, EC 2.4.1.109). Catalysed by dolichyl-phosphate-mannose-protein mannosyltransferase: ELI_08325.
